One subsystem of Ralstonia_solanacearum_GMI1000_SEED_model (yw595/SEED), a genome-scale metabolic model of Ralstonia pseudosolanacearum GMI1000: 3 reactions and 13 genes.

1. (S)-3-Hydroxybutanoyl-CoA hydro-lyase, EC 4.2.1.17
   (S)-3-Hydroxybutyryl-CoA <=> H2O + Crotonyl-CoA  (cytosol)
   Genes: (peg.1298) or (peg.1759) or (peg.2014) or (peg.3475) or (peg.474) or (peg.476)

2. Butanoyl-CoA:(acceptor) 2,3-oxidoreductase, EC 1.3.1.44
   NADH + H+ + Crotonyl-CoA => NAD + Butyryl-CoA  (cytosol)
   Genes: (peg.2044) or (peg.274) or (peg.279) or (peg.3476) or (peg.4092) or (peg.537)

3. (S)-3-Hydroxybutanoyl-CoA:NADP+ oxidoreductase, EC 1.1.1.157
   NADP + (S)-3-Hydroxybutyryl-CoA <=> NADPH + H+ + Acetoacetyl-CoA  (cytosol)
   Genes: peg.244

Subsystem: Butanol Biosynthesis